HS (PaulineGHG/aucomana): methylerythritol phosphate pathway I
Organism: an organism or community that the file does not name
9 reactions and 9 genes.

reaction | equation | compartment | EC | gene rule | PMID
2.7.7.60-RXN: 2-C-methyl-D-erythritol 4-phosphate cytidylyltransferase | H+ + 2-C-methyl-D-erythritol 4-phosphate + CTP -> 4-(cytidine 5'-diphospho)-2-C-methyl-D-erythritol + diphosphate | cytosol | - | CP000802_1_2876 | -
2.7.1.148-RXN: 4-diphosphocytidyl-2C-methyl-D-erythritol kinase | 4-(cytidine 5'-diphospho)-2-C-methyl-D-erythritol + ATP -> H+ + 2-phospho-4-(cytidine 5'-diphospho)-2-C-methyl-D-erythritol + ADP | cytosol | - | CP000802_1_1307 | -
RXN0-302: 2C-methyl-D-erythritol 2,4-cyclodiphosphate synthase | 2-phospho-4-(cytidine 5'-diphospho)-2-C-methyl-D-erythritol -> CMP + 2-C-methyl-D-erythritol-2,4-cyclodiphosphate | cytosol | - | CP000802_1_2875 | -
RXN-15878 | 2-C-methyl-D-erythritol-2,4-cyclodiphosphate + a reduced flavodoxin -> (E)-4-hydroxy-3-methylbut-2-en-1-yl diphosphate + an oxidized flavodoxin + H2O + H+ | cytosol | - | CP000802_1_2653 | -
ISPH2-RXN: 4-hydroxy-3-methylbut-2-enyl diphosphate reductase | (E)-4-hydroxy-3-methylbut-2-en-1-yl diphosphate + 2 a reduced ferredoxin [iron-sulfur] cluster + 2 H+ -> isopentenyl diphosphate + 2 an oxidized ferredoxin [iron-sulfur] cluster + H2O | cytosol | - | (CP000802_1_0031) or (CP000802_1_1014) | -
IPPISOM-RXN: isopentenyl-diphosphate delta-isomerase, type 1 | isopentenyl diphosphate <-> prenyl diphosphate | cytosol | - | CP000802_1_3043 | -
RXN0-884: 4-hydroxy-3-methylbut-2-enyl diphosphate reductase | (E)-4-hydroxy-3-methylbut-2-en-1-yl diphosphate + 2 a reduced ferredoxin [iron-sulfur] cluster + 2 H+ -> prenyl diphosphate + 2 an oxidized ferredoxin [iron-sulfur] cluster + H2O | cytosol | - | (CP000802_1_0031) or (CP000802_1_1014) | -
DXPREDISOM-RXN: 1-deoxy-D-xylulose 5-phosphate reductoisomerase | 2-C-methyl-D-erythritol 4-phosphate + NADP+ <-> 1-deoxy-D-xylulose 5-phosphate + NADPH + H+ | cytosol | - | CP000802_1_0176 | -
DXS-RXN: 1-deoxy-D-xylulose-5-phosphate synthase | H+ + pyruvate + D-glyceraldehyde 3-phosphate -> 1-deoxy-D-xylulose 5-phosphate + CO2 | cytosol | - | CP000802_1_0490 | -